One subsystem of . (ModelSEED/MicrobiomeNotebooks), a genome-scale metabolic model of Bacteroides finegoldii DSM 17565: 19 reactions and 38 genes.
The model file names no subsystems; reactions are grouped by the subsystem or pathway that their identifiers have in BiGG, VMH, KEGG or MetaCyc, so a group may be only a fragment of its pathway.

- UTP + D-Tagatose 6-phosphate -> UDP + H+ + D-Tagatose 1,6-biphosphate in the cytosol. UTP:D-Tagatose 6-phosphate 1-phosphotransferase (EC 2.7.1.11), encoded by DLBDDB_02520 or DLBDDB_08300 or DLBDDB_20710.
- ATP + D-Tagatose 6-phosphate <-> ADP + H+ + D-Tagatose 1,6-biphosphate in the cytosol. ATP:D-tagatose-6-phosphate 1-phosphotransferase (EC 2.7.1.11, 2.7.1.144, 2.7.1.56), encoded by DLBDDB_02520 or DLBDDB_08300 or DLBDDB_20710.
- ITP + D-Tagatose 6-phosphate <-> H+ + IDP + D-Tagatose 1,6-biphosphate in the cytosol. ITP:D-Tagatose 6-phosphate 1-phosphotransferase (EC 2.7.1.11), encoded by DLBDDB_02520 or DLBDDB_08300 or DLBDDB_20710.
- H2O + Galactinol <-> Galactose + L-Inositol in the cytosol. 3-O-alpha-D-Galactosyl-1D-myo-inositol galactohydrolase (EC 3.2.1.22), encoded by DLBDDB_04455 or DLBDDB_05465 or DLBDDB_06145.
- H2O + Epimelibiose <-> Galactose + D-Mannose in the cytosol. Epimelibiose galactohydrolase (EC 3.2.1.22), encoded by DLBDDB_04455 or DLBDDB_05465 or DLBDDB_06145.
- H2O + Melibiose <-> D-Glucose + Galactose in the cytosol. melibiose galactohydrolase (EC 3.2.1.22), encoded by DLBDDB_04455 or DLBDDB_05465 or DLBDDB_06145.
- H2O + Galactosylglycerol <-> Glycerol + Galactose in the cytosol. Galactosylglycerol galactohydrolase (EC 3.2.1.22), encoded by DLBDDB_04455 or DLBDDB_05465 or DLBDDB_06145.
- ATP + Galactose -> ADP + H+ + D-Galactose 1-phosphate in the cytosol. ATP:D-galactose 1-phosphotransferase (EC 2.7.1.6), encoded by DLBDDB_15905.
- ATP + alpha-D-Galactose <-> ADP + H+ + D-Galactose 1-phosphate in the cytosol. ATP:D-galactose 1-phosphotransferase (EC 2.7.1.6), encoded by DLBDDB_15905.
- H2O + Melibiitol <-> Galactose + Sorbitol in the cytosol. Melibiitol galactohydrolase (EC 3.2.1.22), encoded by DLBDDB_04455 or DLBDDB_05465 or DLBDDB_06145.
- Galactose <-> alpha-D-Galactose in the cytosol. D-galactose 1-epimerase, encoded by DLBDDB_15895 or DLBDDB_15930.
- H2O + LACT <-> Galactose + ALPHA-D-GLUCOSE in the cytosol. Lactose galactohydrolase (EC 3.2.1.108, 3.2.1.23), encoded by DLBDDB_01460 or DLBDDB_01485 or DLBDDB_02585 or DLBDDB_05475 or DLBDDB_07705 or DLBDDB_07710 or DLBDDB_07770 or DLBDDB_08580 or DLBDDB_08805 or DLBDDB_14170 or DLBDDB_14195 or DLBDDB_14200 or DLBDDB_14210 or DLBDDB_15985 or DLBDDB_16140 or DLBDDB_18295 or DLBDDB_18685 or DLBDDB_19445 or DLBDDB_19485 or DLBDDB_20480.
- CTP + D-Tagatose 6-phosphate -> H+ + CDP + D-Tagatose 1,6-biphosphate in the cytosol. CTP:D-Tagatose 6-phosphate 1-phosphotransferase (EC 2.7.1.11), encoded by DLBDDB_02520 or DLBDDB_08300 or DLBDDB_20710.
- UDP-glucose <-> UDP-galactose in the cytosol. UDPglucose 4-epimerase (EC 5.1.3.2), encoded by DLBDDB_02380 or DLBDDB_11210 or DLBDDB_12200 or DLBDDB_12285 or DLBDDB_13265 or DLBDDB_13380.
- UDP-galactose <-> UDP-D-galacto-1,4-furanose in the cytosol. UDP-D-galactopyranose furanomutase (EC 5.4.99.9), encoded by DLBDDB_02480.
- H2O + N-Acetyl-D-galactosamine 6-phosphate <-> Acetate + D-Galactosamine 6-phosphate in the cytosol. N-Acetyl-D-galactosamine 6-phosphate amidohydrolase (EC 3.5.1.25), encoded by DLBDDB_13025 or DLBDDB_13030.
- H2O + Stachyose -> Galactose + Melitose in the cytosol. a-galactosidase (stachyose) (EC 3.2.1.22), encoded by DLBDDB_04455 or DLBDDB_05465 or DLBDDB_06145.
- H2O + Melitose -> Sucrose + Galactose in the cytosol. Raffinose galactohydrolase (EC 3.2.1.22), encoded by DLBDDB_04455 or DLBDDB_05465 or DLBDDB_06145.
- H2O + Manninotriose -> Galactose + Melibiose in the cytosol. rxn03838 (EC 3.2.1.22), encoded by DLBDDB_04455 or DLBDDB_05465 or DLBDDB_06145.

Genes: DLBDDB_02520, DLBDDB_08300, DLBDDB_20710, DLBDDB_04455, DLBDDB_05465, DLBDDB_06145, DLBDDB_02380, DLBDDB_11210, DLBDDB_12200, DLBDDB_12285, DLBDDB_13265, DLBDDB_13380, DLBDDB_02480, DLBDDB_13025, DLBDDB_13030, DLBDDB_15905, DLBDDB_15895, DLBDDB_15930, DLBDDB_01460, DLBDDB_01485, DLBDDB_02585, DLBDDB_05475, DLBDDB_07705, DLBDDB_07710, DLBDDB_07770, DLBDDB_08580, DLBDDB_08805, DLBDDB_14170, DLBDDB_14195, DLBDDB_14200, DLBDDB_14210, DLBDDB_15985, DLBDDB_16140, DLBDDB_18295, DLBDDB_18685, DLBDDB_19445, DLBDDB_19485, DLBDDB_20480

Subsystem: Galactose metabolism